SRR9220414.asm1 (Gibbons-Lab/2021_microbiome_course_data): Transport, Inner Membrane (part 1 of 2)
Organism: an organism or community that the file does not name
198 reactions and 98 genes.
The model file names no subsystems; reactions are grouped by the subsystem or pathway that their identifiers have in BiGG, VMH, KEGG or MetaCyc, so a group may be only a fragment of its pathway.

1. 1,2 diacylglycerol transport via flipping (periplasm to cytoplasm, n-C14:0) (12DGR140tipp)
   1,2-Diacyl-sn-glycerol (ditetradecanoyl, n-C14:0) [periplasm] → 1,2-Diacyl-sn-glycerol (ditetradecanoyl, n-C14:0) [cytosol]

2. 1,2 diacylglycerol transport via flipping (periplasm to cytoplasm, n-C14:1) (12DGR141tipp)
   1,2-Diacyl-sn-glycerol (ditetradec-7-enoyl, n-C14:1) [periplasm] → 1,2-Diacyl-sn-glycerol (ditetradec-7-enoyl, n-C14:1) [cytosol]

3. 1,2 diacylglycerol transport via flipping (periplasm to cytoplasm, n-C16:0) (12DGR160tipp)
   1,2-Diacyl-sn-glycerol (dihexadecanoyl, n-C16:0) [periplasm] → 1,2-Diacyl-sn-glycerol (dihexadecanoyl, n-C16:0) [cytosol]

4. 1,2 diacylglycerol transport via flipping (periplasm to cytoplasm, n-C16:1) (12DGR161tipp)
   1,2-Diacyl-sn-glycerol (dihexadec-9-enoyl, n-C16:1) [periplasm] → 1,2-Diacyl-sn-glycerol (dihexadec-9-enoyl, n-C16:1) [cytosol]

5. 1,2 diacylglycerol transport via flipping (periplasm to cytoplasm, n-C18:0) (12DGR180tipp)
   1,2-Diacyl-sn-glycerol (dioctadecanoyl, n-C18:0) [periplasm] → 1,2-Diacyl-sn-glycerol (dioctadecanoyl, n-C18:0) [cytosol]

6. 1,2 diacylglycerol transport via flipping (periplasm to cytoplasm, n-C18:1) (12DGR181tipp)
   1,2-Diacyl-sn-glycerol (dioctadec-11-enoyl, n-C18:1) [periplasm] → 1,2-Diacyl-sn-glycerol (dioctadec-11-enoyl, n-C18:1) [cytosol]

7. 2 5 diketo D gluconate transport via proton symport  reversible  periplasm (25DKGLCNt2rpp)
   2,5-diketo-D-gluconate [periplasm] + H+ [periplasm] → 2,5-diketo-D-gluconate [cytosol] + H+ [cytosol]

8. 2-Acyl-sn-glycero-3-phosphoethanolamine (n-C12:0) transporter via facilitated diffusion (periplasm) (2AGPE120tipp)
   2-Acyl-sn-glycero-3-phosphoethanolamine (n-C12:0) [periplasm] → 2-Acyl-sn-glycero-3-phosphoethanolamine (n-C12:0) [cytosol]

9. 2-Acyl-sn-glycero-3-phosphoethanolamine (n-C14:0) transporter via facilitated diffusion (periplasm) (2AGPE140tipp)
   2-Acyl-sn-glycero-3-phosphoethanolamine (n-C14:0) [periplasm] → 2-Acyl-sn-glycero-3-phosphoethanolamine (n-C14:0) [cytosol]

10. 2-Acyl-sn-glycero-3-phosphoethanolamine (n-C14:1) transporter via facilitated diffusion (periplasm) (2AGPE141tipp)
   2-Acyl-sn-glycero-3-phosphoethanolamine (n-C14:1) [periplasm] → 2-Acyl-sn-glycero-3-phosphoethanolamine (n-C14:1) [cytosol]

11. 2-Acyl-sn-glycero-3-phosphoethanolamine (n-C16:0) transporter via facilitated diffusion (periplasm) (2AGPE160tipp)
   2-Acyl-sn-glycero-3-phosphoethanolamine (n-C16:0) [periplasm] → 2-Acyl-sn-glycero-3-phosphoethanolamine (n-C16:0) [cytosol]

12. 2-Acyl-sn-glycero-3-phosphoethanolamine (n-C16:1) transporter via facilitated diffusion (periplasm) (2AGPE161tipp)
   2-Acyl-sn-glycero-3-phosphoethanolamine (n-C16:1) [periplasm] → 2-Acyl-sn-glycero-3-phosphoethanolamine (n-C16:1) [cytosol]

13. 2-Acyl-sn-glycero-3-phosphoethanolamine (n-C18:0) transporter via facilitated diffusion (periplasm) (2AGPE180tipp)
   2-Acyl-sn-glycero-3-phosphoethanolamine (n-C18:0) [periplasm] → 2-Acyl-sn-glycero-3-phosphoethanolamine (n-C18:0) [cytosol]

14. 2-Acyl-sn-glycero-3-phosphoethanolamine (n-C18:1) transporter via facilitated diffusion (periplasm) (2AGPE181tipp)
   2-Acyl-sn-glycero-3-phosphoethanolamine (n-C18:1) [periplasm] → 2-Acyl-sn-glycero-3-phosphoethanolamine (n-C18:1) [cytosol]

15. 2-Acyl-sn-glycero-3-phosphoglycerol (n-C12:0) transporter via facilitated diffusion (periplasm) (2AGPG120tipp)
   2-Acyl-sn-glycero-3-phosphoglycerol (n-C12:0) [periplasm] → 2-Acyl-sn-glycero-3-phosphoglycerol (n-C12:0) [cytosol]

16. 2-Acyl-sn-glycero-3-phosphoglycerol (n-C14:0) transporter via facilitated diffusion (periplasm) (2AGPG140tipp)
   2-Acyl-sn-glycero-3-phosphoglycerol (n-C14:0) [periplasm] → 2-Acyl-sn-glycero-3-phosphoglycerol (n-C14:0) [cytosol]

17. 2-Acyl-sn-glycero-3-phosphoglycerol (n-C14:1) transporter via facilitated diffusion (periplasm) (2AGPG141tipp)
   2-Acyl-sn-glycero-3-phosphoglycerol (n-C14:1) [periplasm] → 2-Acyl-sn-glycero-3-phosphoglycerol (n-C14:1) [cytosol]

18. 2-Acyl-sn-glycero-3-phosphoglycerol (n-C16:0) transporter via facilitated diffusion (periplasm) (2AGPG160tipp)
   2-Acyl-sn-glycero-3-phosphoglycerol (n-C16:0) [periplasm] → 2-Acyl-sn-glycero-3-phosphoglycerol (n-C16:0) [cytosol]

19. 2-Acyl-sn-glycero-3-phosphoglycerol (n-C16:1) transporter via facilitated diffusion (periplasm) (2AGPG161tipp)
   2-Acyl-sn-glycero-3-phosphoglycerol (n-C16:1) [periplasm] → 2-Acyl-sn-glycero-3-phosphoglycerol (n-C16:1) [cytosol]

20. 2-Acyl-sn-glycero-3-phosphoglycerol (n-C18:0) transporter via facilitated diffusion (periplasm) (2AGPG180tipp)
   2-Acyl-sn-glycero-3-phosphoglycerol (n-C18:0) [periplasm] → 2-Acyl-sn-glycero-3-phosphoglycerol (n-C18:0) [cytosol]

21. 2-Acyl-sn-glycero-3-phosphoglycerol (n-C18:1) transporter via facilitated diffusion (periplasm) (2AGPG181tipp)
   2-Acyl-sn-glycero-3-phosphoglycerol (n-C18:1) [periplasm] → 2-Acyl-sn-glycero-3-phosphoglycerol (n-C18:1) [cytosol]

22. 2 ketogluconate transporter (2DHGLCNkt_tpp)
   2-Dehydro-D-gluconate [periplasm] + H+ [periplasm] → 2-Dehydro-D-gluconate [cytosol] + H+ [cytosol]

23. 4-aminobutyrate transport in via proton symport (periplasm) (ABUTt2pp)
   4-Aminobutanoate [periplasm] + H+ [periplasm] → 4-Aminobutanoate [cytosol] + H+ [cytosol]
   Genes: k141_38_3 or k141_43_23

24. Acetaldehyde reversible transport (periplasm) (ACALDtpp)
   Acetaldehyde [periplasm] ⇌ Acetaldehyde [cytosol]
   Genes: none (spontaneous)

25. N-Acetyl-D-glucosamine transport via PEP:Pyr PTS  (periplasm) (ACGAptspp)
   N-Acetyl-D-glucosamine [periplasm] + Phosphoenolpyruvate [cytosol] → N-Acetyl-D-glucosamine 6-phosphate [cytosol] + Pyruvate [cytosol]
   Genes: k141_16_51 or k141_1_10 or (k141_16_51 and k141_1_10)

26. Adenine transport via proton symport (reversible) (periplasm) (ADEt2rpp)
   Adenine [periplasm] + H+ [periplasm] → Adenine [cytosol] + H+ [cytosol]
   Genes: k141_43_7 or k141_53_78

27. AEP transport via ABC system periplasm (AEPabcpp)
   2-Aminoethylphosphonate [periplasm] + ATP [cytosol] + H2O [cytosol] → 2-Aminoethylphosphonate [cytosol] + ADP [cytosol] + H+ [cytosol] + Phosphate [cytosol]
   Genes: k141_1_87 or k141_53_101

28. D-alanyl-D-alanine (DalaDala) transport via ABC system (periplasm) (ALAALAabcpp)
   D-Alanyl-D-alanine [periplasm] + ATP [cytosol] + H2O [cytosol] → ADP [cytosol] + D-Alanyl-D-alanine [cytosol] + H+ [cytosol] + Phosphate [cytosol]
   Genes: (k141_68_165 and k141_68_166) or (k141_10_23 and k141_41_65 and k141_68_164) or (k141_41_65 and k141_68_165 and k141_68_166) or (k141_10_22 and k141_10_23 and k141_41_65 and k141_41_67) or (k141_10_22 and k141_10_23 and k141_41_65 and k141_68_165) or (k141_10_23 and k141_41_65 and k141_68_164 and k141_68_168) or (k141_10_22 and k141_10_23 and k141_41_104 and k141_41_65 and k141_41_67)

29. L-alanine transport via ABC system (periplasm) (ALAabcpp)
   L-Alanine [periplasm] + ATP [cytosol] + H2O [cytosol] → ADP [cytosol] + L-Alanine [cytosol] + H+ [cytosol] + Phosphate [cytosol]
   Genes: k141_67_43 and k141_67_44 and k141_67_45 and k141_67_46

30. L-alanine transport in via proton symport (periplasm) (ALAt2pp)
   L-Alanine [periplasm] + H+ [periplasm] → L-Alanine [cytosol] + H+ [cytosol]
   Genes: k141_37_21

31. Arbutin transport via PEP:Pyr PTS (periplasm) (ARBTptspp)
   Arbutin [periplasm] + Phosphoenolpyruvate [cytosol] → Arbutin 6-phosphate [cytosol] + Pyruvate [cytosol]
   Genes: k141_1_10 or (k141_16_51 and k141_1_10)

32. L-arabinose transport via ABC system (periplasm) (ARBabcpp), EC 3.6.3.17
   L-Arabinose [periplasm] + ATP [cytosol] + H2O [cytosol] → ADP [cytosol] + L-Arabinose [cytosol] + H+ [cytosol] + Phosphate [cytosol]
   Genes: k141_28_72 or k141_67_12 or k141_67_9

33. L-arabinose transport via proton symport (periplasm) (ARBt2rpp)
   L-Arabinose [periplasm] + H+ [periplasm] → L-Arabinose [cytosol] + H+ [cytosol]
   Genes: k141_16_52

34. L-arginine transport via ABC system (periplasm) (ARGabcpp), EC 3.6.3.21
   L-Arginine [periplasm] + ATP [cytosol] + H2O [cytosol] → ADP [cytosol] + L-Arginine [cytosol] + H+ [cytosol] + Phosphate [cytosol]
   Genes: k141_68_126 or (k141_47_42 and k141_56_5) or (k141_56_5 and k141_68_126) or (k141_28_58 and k141_28_60 and k141_47_43) or (k141_28_61 and k141_47_42 and k141_62_31) or (k141_47_42 and k141_56_6 and k141_62_31) or (k141_56_5 and k141_56_6 and k141_68_126)

35. L lysine transport in via proton symport  periplasm (ARGt2pp)
   L-Arginine [periplasm] + H+ [periplasm] → L-Arginine [cytosol] + H+ [cytosol]
   Genes: k141_62_14

36. Arsenite transporter via sodium antiport (periplasm) (ASO3t4pp)
   Arsenite [cytosol] + Sodium [periplasm] → Arsenite [periplasm] + Sodium [cytosol]
   Genes: k141_53_3

37. L-aspartate transport via ABC system (periplasm) (ASPabcpp), EC 3.6.3.21
   L-Aspartate [periplasm] + ATP [cytosol] + H2O [cytosol] → ADP [cytosol] + L-Aspartate [cytosol] + H+ [cytosol] + Phosphate [cytosol]
   Genes: (k141_28_58 and k141_28_60) or (k141_28_58 and k141_68_126) or (k141_28_58 and k141_28_60 and k141_47_43) or (k141_28_58 and k141_28_60 and k141_68_126)

38. L-aspartate uptake via facillitated diffusion (ASPtpp)
   L-Aspartate [periplasm] ⇌ L-Aspartate [cytosol]

39. Beta-alanine transport in via proton symport (periplasm) (BALAt2pp)
   Beta-Alanine [periplasm] + H+ [periplasm] → Beta-Alanine [cytosol] + H+ [cytosol]
   Genes: k141_37_21 or k141_38_3

40. Bicarbonate transport via ABC system (periplasm) (BCT1_syn)
   ATP [cytosol] + H2O [cytosol] + Bicarbonate [periplasm] → ADP [cytosol] + H+ [cytosol] + Bicarbonate [cytosol] + Phosphate [cytosol]
   Genes: k141_53_83

41. Benzyl alcohol transport in via proton symport (periplasm) (BZALCt2pp)
   Benzyl alcohol [periplasm] + H+ [periplasm] → Benzyl alcohol [cytosol] + H+ [cytosol]

42. Calcium transport via ABC system (periplasm) (CA2abcpp), EC 3.6.3.8
   ATP [cytosol] + Calcium [periplasm] + H2O [cytosol] → ADP [cytosol] + Calcium [cytosol] + H+ [cytosol] + Phosphate [cytosol]
   Genes: k141_10_16 or k141_54_1

43. Cellobiose transport via PEPPyr PTS (CELBpts)
   Cellobiose [extracellular space] + Phosphoenolpyruvate [cytosol] → 6-Phospho-beta-D-glucosyl-(1,4)-D-glucose [cytosol] + Pyruvate [cytosol]
   Genes: k141_1_10 or (k141_16_51 and k141_1_10)

44. L-Cysteinylglycine (Cys-Gly) transport via ABC system (periplasm) (CGLYabcpp)
   ATP [cytosol] + Cys Gly [periplasm] + H2O [cytosol] → ADP [cytosol] + Cys Gly [cytosol] + H+ [cytosol] + Phosphate [cytosol]
   Genes: (k141_10_23 and k141_41_65 and k141_68_164) or (k141_10_22 and k141_10_23 and k141_41_65 and k141_41_67) or (k141_10_22 and k141_10_23 and k141_41_65 and k141_68_165) or (k141_10_23 and k141_41_65 and k141_68_164 and k141_68_168) or (k141_10_22 and k141_10_23 and k141_41_104 and k141_41_65 and k141_41_67)

45. Choline transport via ABC system (periplasm) (CHLabcpp)
   ATP [cytosol] + Choline [periplasm] + H2O [cytosol] → ADP [cytosol] + Choline [cytosol] + H+ [cytosol] + Phosphate [cytosol]
   Genes: k141_6_16

46. Chitobiose transport via PEP:Pyr PTS (periplasm) (CHTBSptspp)
   N,N'-diacetylchitobiose [periplasm] + Phosphoenolpyruvate [cytosol] → Diacetylchitobiose-6-phosphate [cytosol] + Pyruvate [cytosol]
   Genes: k141_1_10

47. Citrate proton symport periplasm (CITt_kt)
   Citrate [periplasm] + H+ [periplasm] → Citrate [cytosol] + H+ [cytosol]
   Genes: k141_28_50 or k141_46_8

48. Chloramphenicol transport via diffusion  periplasm to cytosol (CMt2ppi)
   Chloramphenicol [periplasm] → Chloramphenicol [cytosol]

49. CO2 transporter via diffusion (periplasm) (CO2tpp)
   CO2 [periplasm] ⇌ CO2 [cytosol]
   Genes: none (spontaneous)

50. Creatine transport via proton symport  reversible  periplasm (CREATtpp)
   Creatine cytosol [periplasm] + H+ [periplasm] → Creatine cytosol [cytosol] + H+ [cytosol]
   Genes: k141_28_50

51. L-carnitine transport via ABC system (periplasm) (CRNabcpp)
   ATP [cytosol] + L-Carnitine [periplasm] + H2O [cytosol] → ADP [cytosol] + L-Carnitine [cytosol] + H+ [cytosol] + Phosphate [cytosol]
   Genes: k141_37_8

52. L-carnitine outward transport (H+ antiport) (CRNt2rpp)
   L-Carnitine [periplasm] + H+ [periplasm] → L-Carnitine [cytosol] + H+ [cytosol]
   Genes: k141_28_50

53. Cretinine transport via proton symport  reversible  periplasm (CRTNtpp)
   Creatinine [periplasm] + H+ [periplasm] → Creatinine [cytosol] + H+ [cytosol]

54. Crotonobetaine transport via ABC system (periplasm) (CTBTabcpp)
   ATP [cytosol] + Crotonobetaine [periplasm] + H2O [cytosol] → ADP [cytosol] + Crotonobetaine [cytosol] + H+ [cytosol] + Phosphate [cytosol]
   Genes: k141_37_8

55. Cronobetaine outward transport (H+ antiport) (CTBTt2rpp)
   Crotonobetaine [periplasm] + H+ [periplasm] ⇌ Crotonobetaine [cytosol] + H+ [cytosol]
   Genes: k141_28_50

56. Copper transport via ABC system (periplasm) (CUabcpp), EC 3.6.3.4
   ATP [cytosol] + Copper [periplasm] + H2O [cytosol] → ADP [cytosol] + Copper [cytosol] + H+ [cytosol] + Phosphate [cytosol]
   Genes: k141_1_12 or (k141_34_2 and k141_34_3)

57. Co transport via diffusion (periplasm to cytosol) (Cotpp)
   Carbon monoxide [periplasm] ⇌ Carbon monoxide [cytosol]
   Genes: none (spontaneous)

58. D-alanine transport via ABC peptide transporter (DALAabcpp)
   D-Alanine [periplasm] + ATP [cytosol] + H2O [cytosol] → ADP [cytosol] + D-Alanine [cytosol] + H+ [cytosol] + Phosphate [cytosol]
   Genes: k141_67_43 and k141_67_44 and k141_67_45 and k141_67_46

59. D-alanine transport in via proton symport (periplasm) (DALAt2pp)
   D-Alanine [periplasm] + H+ [periplasm] → D-Alanine [cytosol] + H+ [cytosol]
   Genes: k141_37_21

60. D-serine transport in via proton symport (periplasm) (DSERt2pp)
   H+ [periplasm] + D-Serine [periplasm] → H+ [cytosol] + D-Serine [cytosol]
   Genes: k141_37_21

61. 1-deoxy-d-xyluose transport (DXYLUDtpp)
   1-deoxy-D-xylulose [periplasm] + H+ [periplasm] → 1-deoxy-D-xylulose [cytosol] + H+ [cytosol]

62. Ethanolamine transport in via proton symport (ETHAt2pp)
   Ethanolamine [periplasm] + H+ [periplasm] → Ethanolamine [cytosol] + H+ [cytosol]
   Genes: k141_68_156

63. Ethanol reversible transport via diffusion (periplasm) (ETOHtrpp)
   Ethanol [periplasm] ⇌ Ethanol [cytosol]
   Genes: none (spontaneous)

64. Formaldehyde transport via diffusion (periplasm) (FALDtpp)
   Formaldehyde [periplasm] ⇌ Formaldehyde [cytosol]
   Genes: none (spontaneous)

65. Enterochelin transport2 via ABC system periplasm (FEENTER2tpp)
   ATP [cytosol] + Enterochelin [cytosol] + H2O [cytosol] → ADP [cytosol] + Enterochelin [periplasm] + H+ [cytosol] + Phosphate [cytosol]
   Genes: k141_31_8

66. Fructose transport via PEP:Pyr PTS (f6p generating) (periplasm) (FRUpts2pp)
   D-Fructose [periplasm] + Phosphoenolpyruvate [cytosol] → D-Fructose 6-phosphate [cytosol] + Pyruvate [cytosol]
   Genes: k141_1_10

67. D-fructose transport via PEP:Pyr PTS (periplasm) (FRUptspp)
   D-Fructose [periplasm] + Phosphoenolpyruvate [cytosol] → D-Fructose 1-phosphate [cytosol] + Pyruvate [cytosol]
   Genes: k141_1_10

68. Sn-glycerol-3-phosphocholine transport via ABC system (periplasm) (G3PCabcpp)
   ATP [cytosol] + Sn-Glycero-3-phosphocholine [periplasm] + H2O [cytosol] → ADP [cytosol] + Sn-Glycero-3-phosphocholine [cytosol] + H+ [cytosol] + Phosphate [cytosol]
   Genes: (k141_13_10 and k141_46_30 and k141_66_1) or (k141_16_44 and k141_41_40 and k141_66_1) or (k141_41_40 and k141_41_41 and k141_66_1)

69. Sn-glycerol-3-phosphoethanolamine transport via ABC system (periplasm) (G3PEabcpp)
   ATP [cytosol] + Sn-Glycero-3-phosphoethanolamine [periplasm] + H2O [cytosol] → ADP [cytosol] + Sn-Glycero-3-phosphoethanolamine [cytosol] + H+ [cytosol] + Phosphate [cytosol]
   Genes: (k141_13_10 and k141_46_30 and k141_66_1) or (k141_16_44 and k141_41_40 and k141_66_1) or (k141_41_40 and k141_41_41 and k141_66_1)

70. Sn-glycerol-3-phosphoglycerol transport via ABC system (periplasm) (G3PGabcpp)
   ATP [cytosol] + Glycerophosphoglycerol [periplasm] + H2O [cytosol] → ADP [cytosol] + Glycerophosphoglycerol [cytosol] + H+ [cytosol] + Phosphate [cytosol]
   Genes: (k141_13_10 and k141_46_30 and k141_66_1) or (k141_16_44 and k141_41_40 and k141_66_1) or (k141_41_40 and k141_41_41 and k141_66_1)

71. Sn-glycerol-3-phosphoethanolamine transport via ABC system (periplasm) (G3PIabcpp)
   ATP [cytosol] + Sn-Glycero-3-phospho-1-inositol [periplasm] + H2O [cytosol] → ADP [cytosol] + Sn-Glycero-3-phospho-1-inositol [cytosol] + H+ [cytosol] + Phosphate [cytosol]
   Genes: (k141_13_10 and k141_46_30 and k141_66_1) or (k141_16_44 and k141_41_40 and k141_66_1) or (k141_41_40 and k141_41_41 and k141_66_1)

72. Sn-glycerol-3-phosphoserine transport via ABC system (periplasm) (G3PSabcpp)
   ATP [cytosol] + Glycerophosphoserine [periplasm] + H2O [cytosol] → ADP [cytosol] + Glycerophosphoserine [cytosol] + H+ [cytosol] + Phosphate [cytosol]
   Genes: (k141_13_10 and k141_46_30 and k141_66_1) or (k141_16_44 and k141_41_40 and k141_66_1) or (k141_41_40 and k141_41_41 and k141_66_1)

73. D-galactose transport via ABC system (periplasm) (GALabcpp), EC 3.6.3.17
   ATP [cytosol] + D-Galactose [periplasm] + H2O [cytosol] → ADP [cytosol] + D-Galactose [cytosol] + H+ [cytosol] + Phosphate [cytosol]
   Genes: k141_28_73 or (k141_28_73 and k141_67_12) or (k141_67_12 and k141_67_13) or (k141_28_71 and k141_28_73 and k141_28_74) or (k141_28_71 and k141_28_72 and k141_28_73 and k141_28_74)

74. D-galactose transport in via proton symport (periplasm) (GALt2pp)
   D-Galactose [periplasm] + H+ [periplasm] → D-Galactose [cytosol] + H+ [cytosol]
   Genes: k141_16_52

75. D-glucose transport via ABC system (periplasm) (GLCabcpp), EC 3.6.3.17
   ATP [cytosol] + D-Glucose [periplasm] + H2O [cytosol] → ADP [cytosol] + D-Glucose [cytosol] + H+ [cytosol] + Phosphate [cytosol]
   Genes: k141_28_73 or (k141_28_73 and k141_67_12) or (k141_67_12 and k141_67_13) or (k141_46_107 and k141_46_29 and k141_66_1)

76. D-glucose transport via PEP:Pyr PTS (periplasm) (GLCptspp)
   D-Glucose [periplasm] + Phosphoenolpyruvate [cytosol] → D-Glucose 6-phosphate [cytosol] + Pyruvate [cytosol]
   Genes: k141_1_10

77. D-glucose transport in via proton symport (periplasm) (GLCt2pp)
   D-Glucose [periplasm] + H+ [periplasm] → D-Glucose [cytosol] + H+ [cytosol]
   Genes: k141_16_52

78. L-glutamine transport via ABC system (periplasm) (GLNabcpp), EC 3.6.3.21
   ATP [cytosol] + L-Glutamine [periplasm] + H2O [cytosol] → ADP [cytosol] + L-Glutamine [cytosol] + H+ [cytosol] + Phosphate [cytosol]
   Genes: (k141_28_58 and k141_68_125) or (k141_47_42 and k141_56_5) or (k141_28_58 and k141_47_43 and k141_68_125) or (k141_47_43 and k141_56_5 and k141_68_125)

79. L-glutamate transport via ABC system (periplasm) (GLUabcpp), EC 3.6.3.21
   ATP [cytosol] + L-Glutamate [periplasm] + H2O [cytosol] → ADP [cytosol] + L-Glutamate [cytosol] + H+ [cytosol] + Phosphate [cytosol]
   Genes: (k141_28_58 and k141_28_60) or (k141_28_58 and k141_68_126) or (k141_28_58 and k141_28_60 and k141_47_43) or (k141_28_58 and k141_28_60 and k141_68_126)

80. Glyceraldehyde facilitated diffusion (periplasm) (GLYALDtpp)
   D-Glyceraldehyde [periplasm] ⇌ D-Glyceraldehyde [cytosol]
   Genes: k141_1_11

81. Sn-Glycerol 3-phosphate transport via ABC system (periplasm) (GLYC3Pabcpp), EC 3.6.3.20
   ATP [cytosol] + Glycerol 3-phosphate [periplasm] + H2O [cytosol] → ADP [cytosol] + Glycerol 3-phosphate [cytosol] + H+ [cytosol] + Phosphate [cytosol]
   Genes: (k141_13_10 and k141_46_30 and k141_66_1) or (k141_16_44 and k141_41_40 and k141_66_1) or (k141_41_40 and k141_41_41 and k141_66_1)

82. Glycerol transport via channel (periplasm) (GLYCtpp)
   Glycerol [cytosol] ⇌ Glycerol [periplasm]
   Genes: k141_1_11 (can also be spontaneous)

83. Guanine transport in via proton symport (periplasm) (GUAt2pp)
   Guanine [periplasm] + H+ [periplasm] → Guanine [cytosol] + H+ [cytosol]
   Genes: k141_43_7 or k141_53_78

84. Guanine transport via diffusion (periplasm) (GUAtpp)
   Guanine [periplasm] ⇌ Guanine [cytosol]
   Genes: k141_43_7 or k141_46_24

85. H2O transport via diffusion (periplasm) (H2Otpp)
   H2O [periplasm] ⇌ H2O [cytosol]
   Genes: k141_12_24 or k141_1_11 (can also be spontaneous)

86. Mercury  Hg2  transport via diffusion  periplasm to cytoplasm (HG2tppi)
   Mercury charged 2 [periplasm] → Mercury charged 2 [cytosol]

87. L-histidine transport via ABC system (periplasm) (HISabcpp), EC 3.6.3.21
   ATP [cytosol] + H2O [cytosol] + L-Histidine [periplasm] → ADP [cytosol] + H+ [cytosol] + L-Histidine [cytosol] + Phosphate [cytosol]
   Genes: k141_68_126 or (k141_56_5 and k141_68_126) or (k141_28_58 and k141_28_60 and k141_47_43) or (k141_28_59 and k141_56_5 and k141_68_126) or (k141_67_43 and k141_67_44 and k141_67_45 and k141_67_46)

88. L-histidine reversible transport via proton symport (periplasm) (HISt2rpp)
   H+ [periplasm] + L-Histidine [periplasm] → H+ [cytosol] + L-Histidine [cytosol]
   Genes: k141_37_17

89. L-homoserineserine efflux via proton symport (HOMt2pp)
   H+ [periplasm] + L-Homoserine [cytosol] → H+ [cytosol] + L-Homoserine [periplasm]
   Genes: k141_43_27

90. Hypoxanthine transport in via proton symport (periplasm) (HXANt2pp)
   H+ [periplasm] + Hypoxanthine [periplasm] → H+ [cytosol] + Hypoxanthine [cytosol]
   Genes: k141_43_7

91. Hypoxanthine transport (periplasm) (HYXNtpp)
   Hypoxanthine [periplasm] ⇌ Hypoxanthine [cytosol]
   Genes: k141_43_7

92. Isocitrate transport in via proton symport (ICITt_kt)
   H+ [periplasm] + Isocitrate [periplasm] → H+ [cytosol] + Isocitrate [cytosol]
   Genes: k141_46_8

93. Lactose transport via proton symport (periplasm) (LCTStpp)
   H+ [periplasm] + Lactose [periplasm] → H+ [cytosol] + Lactose [cytosol]
   Genes: k141_47_72

94. L-lysine transport via ABC system (periplasm) (LYSabcpp), EC 3.6.3.21
   ATP [cytosol] + H2O [cytosol] + L-Lysine [periplasm] → ADP [cytosol] + H+ [cytosol] + L-Lysine [cytosol] + Phosphate [cytosol]
   Genes: k141_68_126 or (k141_28_58 and k141_47_42) or (k141_47_42 and k141_56_5) or (k141_56_5 and k141_68_126) or (k141_56_5 and k141_56_6 and k141_68_126) or (k141_28_61 and k141_47_42 and k141_47_45 and k141_56_5)

95. L-lysine transport in via proton symport (periplasm) (LYSt2pp)
   H+ [periplasm] + L-Lysine [periplasm] → H+ [cytosol] + L-Lysine [cytosol]
   Genes: k141_62_14

96. Maltohexaose transport via ABC system (periplasm) (MALTHXabcpp)
   ATP [cytosol] + H2O [cytosol] + Maltohexaose [periplasm] → ADP [cytosol] + H+ [cytosol] + Maltohexaose [cytosol] + Phosphate [cytosol]
   Genes: (k141_37_8 and k141_46_30 and k141_66_1) or (k141_46_30 and k141_66_1 and k141_67_27)

97. Maltose transport via ABC system (periplasm) (MALTabcpp), EC 3.6.3.19
   ATP [cytosol] + H2O [cytosol] + Maltose [periplasm] → ADP [cytosol] + H+ [cytosol] + Maltose [cytosol] + Phosphate [cytosol]
   Genes: (k141_37_8 and k141_46_30 and k141_66_1) or (k141_46_30 and k141_66_1 and k141_67_27)

98. Maltose transport via PEP:Pyr PTS (periplasm) (MALTptspp)
   Maltose [periplasm] + Phosphoenolpyruvate [cytosol] → Maltose 6'-phosphate [cytosol] + Pyruvate [cytosol]
   Genes: k141_1_10

99. D-mannose transport via PEP:Pyr PTS (periplasm) (MANptspp)
   D-Mannose [periplasm] + Phosphoenolpyruvate [cytosol] → D-Mannose 6-phosphate [cytosol] + Pyruvate [cytosol]
   Genes: k141_1_10

100. Melibiose transport in via symport (periplasm) (MELIBt2pp)
   H+ [periplasm] + Melibiose [periplasm] → H+ [cytosol] + Melibiose [cytosol]
   Genes: k141_47_72

101. Methanol reversible transport via diffusion (periplasm) (MEOHtrpp)
   Methanol [periplasm] ⇌ Methanol [cytosol]
   Genes: none (spontaneous)

102. D-methionine transport via ABC system (periplasm) (METDabcpp)
   ATP [cytosol] + H2O [cytosol] + D-Methionine [periplasm] → ADP [cytosol] + H+ [cytosol] + D-Methionine [cytosol] + Phosphate [cytosol]
   Genes: (k141_53_10 and k141_53_9) or (k141_53_8 and k141_53_9)